SRR9220259.asm1 (Gibbons-Lab/2021_microbiome_course_data): Nucleotides
Organism: an organism or community that the file does not name
7 reactions and 7 genes.
The model file names no subsystems; reactions are grouped by the subsystem or pathway that their identifiers have in BiGG, VMH, KEGG or MetaCyc, so a group may be only a fragment of its pathway.

1. Adenylate kinase (d form) (ADKd)
   DAMP + DATP <=> 2 DADP  (cytosol)
   Genes: k141_205_6

2. 3'-Phospho-5'-adenylyl sulfate 3'-phosphohydrolase (BPNT2), EC 3.1.3.7
   H2O + 3'-Phosphoadenylyl sulfate => Adenosine 5'-phosphosulfate + Phosphate  (cytosol)
   Genes: k141_23_18

3. Adenylate kinase (CPK1)
   CMP + CTP <=> 2 CDP  (cytosol)
   Genes: k141_205_6

4. Adenylate kinase (CYTK2_1)
   CTP + DCMP <=> CDP + DCDP  (cytosol)
   Genes: k141_205_6

5. Nucleoside-diphosphatase (dUDP) (NDP8), EC 3.6.1.23
   DUDP + H2O => DUMP + H+ + Phosphate  (cytosol)
   Genes: k141_256_26

6. Nucleoside-diphosphate kinase (ATP dIDP) (NDPK10), EC 2.7.4.6
   ATP + DIDP; 2'-deoxyinosine-5'-diphosphate(3-) <=> ADP + DITP(4-)  (cytosol)
   Genes: k141_99_65

7. Sulfate adenylyltransferase (SADT), EC 2.7.7.4
   ATP + H+ + Sulfate => Adenosine 5'-phosphosulfate + Diphosphate  (cytosol)
   Genes: k141_43_97 or (k141_43_98 and k141_43_99)

Genes: k141_205_6, k141_23_18, k141_256_26, k141_99_65, k141_43_97, k141_43_98, k141_43_99